HOT1A3_Genbank_annotations_parsed_by_Pathway_Tools_nogap_model_SEED_model (wosnat/HOT1A3-model): Fatty acid elongation
Organism: an organism or community that the file does not name
8 reactions and 6 genes.
The model file names no subsystems; reactions are grouped by the subsystem or pathway that their identifiers have in BiGG, VMH, KEGG or MetaCyc, so a group may be only a fragment of its pathway.

1. (S)-Hydroxyhexanoyl-CoA:NAD+ oxidoreductase, EC 1.1.1.211, 1.1.1.35
   NAD + (S)-Hydroxyhexanoyl-CoA <-> NADH + H+ + 3-Oxohexanoyl-CoA  (cytosol_0)
   Genes: ACZ81_RS06160

2. butanoyl CoA acetyl CoA C butanoyltransferase, EC 2.3.1.16, 2.3.1.9
   Acetyl-CoA + Butyryl-CoA <-> CoA + 3-Oxohexanoyl-CoA  (cytosol_0)
   Genes: ACZ81_RS06155 or ACZ81_RS08280 or ACZ81_RS08655 or ACZ81_RS02645

3. (S)-Hydroxyhexanoyl-CoA hydro-lyase, EC 4.2.1.-, 4.2.1.17, 4.2.1.74
   (S)-Hydroxyhexanoyl-CoA <-> H2O + (2E)-Hexenoyl-CoA  (cytosol_0)
   Genes: ACZ81_RS06160

4. Hexanoyl-CoA:acetyl-CoA C-acyltransferase, EC 2.3.1.16
   Acetyl-CoA + Hexanoyl-CoA <-> CoA + 3-Oxooctanoyl-CoA  (cytosol_0)
   Genes: ACZ81_RS02645 or ACZ81_RS08655 or ACZ81_RS08280 or ACZ81_RS06155

5. (S)-Hydroxydecanoyl-CoA hydro-lyase, EC 4.2.1.17, 4.2.1.74
   (S)-Hydroxydecanoyl-CoA <-> H2O + (2E)-Decenoyl-CoA  (cytosol_0)
   Genes: ACZ81_RS06160

6. (S)-Hydroxydecanoyl-CoA:NAD+ oxidoreductase, EC 1.1.1.211, 1.1.1.35
   NAD + (S)-Hydroxydecanoyl-CoA <-> NADH + H+ + 3-Oxodecanoyl-CoA  (cytosol_0)
   Genes: ACZ81_RS06160

7. Octanoyl-CoA:acetyl-CoA C-acyltransferase, EC 2.3.1.16
   Acetyl-CoA + Octanoyl-CoA <-> CoA + 3-Oxodecanoyl-CoA  (cytosol_0)
   Genes: ACZ81_RS06155 or ACZ81_RS02650 or ACZ81_RS06160 or ACZ81_RS08280 or ACZ81_RS02645 or ACZ81_RS08655

8. Decanoyl-CoA:acetyl-CoA C-acyltransferase, EC 2.3.1.16
   Acetyl-CoA + Decanoyl-CoA <-> CoA + 3-Oxododecanoyl-CoA  (cytosol_0)
   Genes: ACZ81_RS08280 or ACZ81_RS02645 or ACZ81_RS08655 or ACZ81_RS06155

Genes: ACZ81_RS06160, ACZ81_RS06155, ACZ81_RS08280, ACZ81_RS08655, ACZ81_RS02645, ACZ81_RS02650